One subsystem of Oxford Tomato Core Model (taritkonuntakiet/dphil-fba-models), a genome-scale metabolic model of an organism or community that the file does not name: 3 reactions.

- Chorismate -> Prephenate in the plastid. CHORISMATEMUT-RXN:Chorismate mutase (EC 5.4.99.5), no gene assigned.
- L-Glutamate + Prephenate -> CPD-659 + 2-KETOGLUTARATE in the plastid. PREPHENATE-TRANSAMINE-RXN:glutamate-prephenate aminotransferase (EC 2.6.1.79), no gene assigned.
- NADP + CPD-659 -> CARBON-DIOXIDE + L-Tyrosine + NADPH in the plastid. RXN-5682:NIL (EC 1.3.1.43), no gene assigned.

Subsystem: tyrosinebiosynthesisII